One subsystem of AGORA2 Enterococcus faecalis Pan7, a genome-scale metabolic model of Enterococcus faecalis Pan7, version 2.01: 6 reactions and 7 genes.

reaction | equation | compartment | EC | gene rule | PMID
L-arabinitol:NADP oxidoreductase | L-arabinitol + NADP+ <-> L-arabinose + H+ + NADPH | cytosol | 1.1.1.21 | UMQ_RS06650 or UMQ_RS09210 | -
D-mannonate hydrolyase | D-Mannonate -> 2-Dehydro-3-deoxy-D-gluconate + H2O | cytosol | 4.2.1.8 | UMQ_RS17335 | -
2-dehydro-3-deoxygluconokinase | 2-Dehydro-3-deoxy-D-gluconate + ATP -> 2-Dehydro-3-deoxy-D-gluconate 6-phosphate + ADP + H+ | cytosol | 2.7.1.178, 2.7.1.45 | UMQ_RS05755 | -
L-ribulose-5-phosphate 3-epimerase | L-Ribulose 5-phosphate <-> L-Xylulose 5-phosphate | cytosol | 5.1.3.22, 5.-.-.- | 1158666.3.2727_38.peg | -
L-ribulose-phosphate 4-epimerase | L-Ribulose 5-phosphate <-> D-xylulose 5-phosphate(2-) | cytosol | 5.1.3.4 | UMQ_RS09180 | -
Rhamnulokinase | ATP + L-xylulose <-> ADP + H+ + L-Xylulose 1-phosphate | cytosol | 2.7.1.5 | UMQ_RS05795 | -

Subsystem: Pentose and glucuronate interconversions